Homologous recombination - Cardinium endosymbiont of Sogatella furcifera
KEGG pathway cec03440
Organism: Cardinium endosymbiont of Sogatella furcifera (Prokaryotes > Bacteria > Bacteroidota > Cardinium)
Derived from the reference map by orthology, which does not show that the pathway is active here.
Class: Genetic Information Processing > Replication and repair

Homologous recombination (HR) is essential for the accurate repair of DNA double-strand breaks (DSBs), potentially lethal lesions. HR takes place in the late S-G2 phase of the cell cycle and involves the generation of a single-stranded region of DNA, followed by strand invasion, formation of a Holliday junction, DNA synthesis using the intact strand as a template, branch migration and resolution. It is investigated that RecA/Rad51 family proteins play a central role. The breast cancer susceptibility protein Brca2 and the RecQ helicase BLM (Bloom syndrome mutated) are tumor suppressors that maintain genome integrity, at least in part, through HR.

## Genes
- CE557_302: single-stranded-DNA-specific exonuclease RecJ [K07462; EC 3.1.-.-]
- CE557_748: single-stranded DNA-binding protein [K03111]
- CE557_338: protein RecA [K03553]
- CE557_565: DNA polymerase I [K02335; EC 2.7.7.7]
- CE557_008: Holliday junction DNA helicase RuvA [K03550]
- CE557_552: Holliday junction DNA helicase RuvB [K03551; EC 5.6.2.4]
- CE557_314: crossover junction endodeoxyribonuclease RuvC [K01159; EC 3.1.21.10]
- CE557_348: ATP-dependent DNA helicase RecG [K03655; EC 5.6.2.4]
- CE557_073: alpha subunit [K02337; EC 2.7.7.7]
- CE557_514: beta subunit [K02338; EC 2.7.7.7]
- CE557_397: delta subunit [K02340; EC 2.7.7.7]
- CE557_150: delta subunit [K02341; EC 2.7.7.7]
- CE557_556: Exonuclease [K02342; EC 2.7.7.7]
- CE557_555: primosomal protein N' [K04066; EC 5.6.2.4]
